TRANSPORT, MITOCHONDRIAL in an organism or community that the file does not name (part 2 of 2)
Subsystem of reduced_model_S8 (LewisLabUCSD/iCHO3K), a genome-scale metabolic model of an organism or community that the file does not name. It holds 324 reactions and 80 genes.

162. Malate:thiosulfate antiport, mitochondrial
   thiosulfate [mitochondrion] + (s)-malate(2-) [cytosol] <=> (s)-malate(2-) [mitochondrion] + thiosulfate [cytosol]
   Genes: Slc25a10

163. Isocitrate/malate carrier, mitochondrial
   isocitrate [mitochondrion] + (s)-malate(2-) [cytosol] <=> isocitrate [cytosol] + (s)-malate(2-) [mitochondrion]
   Genes: Slc25a1

164. Mitochondrial Carrier (MC) TCDB:2.A.29.7.2
   succinate [cytosol] + isocitrate [mitochondrion] <=> succinate [mitochondrion] + isocitrate [cytosol]
   Genes: Slc25a1

165. Mitochondrial Carrier (MC) TCDB:2.A.29.7.2
   isocitrate [mitochondrion] + oxalate [cytosol] <=> isocitrate [cytosol] + oxalate [mitochondrion]
   Genes: Slc25a1

166. Mitochondrial Carrier (MC) TCDB:2.A.29.7.2
   H+ [cytosol] + 2-oxoglutarate [mitochondrion] + isocitrate [cytosol] => H+ [mitochondrion] + 2-oxoglutarate [cytosol] + isocitrate [mitochondrion]
   Genes: Slc25a1

167. Mitochondrial Carrier (MC) TCDB:2.A.29.2.7
   2-oxoglutarate [cytosol] + phosphate [mitochondrion] <=> 2-oxoglutarate [mitochondrion] + phosphate [cytosol]
   Genes: Slc25a10

168. Mitochondrial Carrier (MC) TCDB:2.A.29.7.2
   H+ [cytosol] + 2-oxoglutarate [mitochondrion] + citrate [cytosol] => H+ [mitochondrion] + 2-oxoglutarate [cytosol] + citrate [mitochondrion]
   Genes: Slc25a1

169. Mitochondrial Carrier (MC) TCDB:2.A.29.2.1
   2-oxoglutarate [mitochondrion] + reduced glutathione [cytosol] <=> 2-oxoglutarate [cytosol] + reduced glutathione [mitochondrion]
   Genes: Slc25a11

170. Mitochondrial Carrier (MC) TCDB:2.A.29.2.7
   reduced glutathione [cytosol] + phosphate [mitochondrion] <=> phosphate [cytosol] + reduced glutathione [mitochondrion]
   Genes: Slc25a10

171. Mitochondrial Carrier (MC) TCDB:2.A.29.7.2
   isocitrate [mitochondrion] + phosphoenolpyruvate [cytosol] <=> isocitrate [cytosol] + phosphoenolpyruvate [mitochondrion]
   Genes: Slc25a1

172. Mitochondrial Carrier (MC) TCDB:2.A.29.7.2
   H+ [cytosol] + succinate [mitochondrion] + isocitrate [cytosol] => H+ [mitochondrion] + succinate [cytosol] + isocitrate [mitochondrion]
   Genes: Slc25a1

173. Mitochondrial Carrier (MC) TCDB:2.A.29.2.2
   succinate [cytosol] + sulfite [mitochondrion] <=> succinate [mitochondrion] + sulfite [cytosol]
   Genes: Slc25a10

174. Sulfite/malonoate carrier, mitochondrial
   sulfite [mitochondrion] + malonate; propanedioate [cytosol] <=> sulfite [cytosol] + malonate; propanedioate [mitochondrion]
   Genes: Slc25a10

175. Pi/malonoate carrier, mitochondrial
   phosphate [mitochondrion] + malonate; propanedioate [cytosol] <=> phosphate [cytosol] + malonate; propanedioate [mitochondrion]
   Genes: Slc25a10

176. Sulfate/malonoate carrier, mitochondrial
   sulfate [mitochondrion] + malonate; propanedioate [cytosol] <=> sulfate [cytosol] + malonate; propanedioate [mitochondrion]
   Genes: Slc25a10

177. Mitochondrial Carrier (MC) TCDB:2.A.29.7.2
   H+ [cytosol] + succinate [mitochondrion] + citrate [cytosol] => H+ [mitochondrion] + succinate [cytosol] + citrate [mitochondrion]
   Genes: Slc25a1

178. Mitochondrial Carrier (MC) TCDB:2.A.29.7.2
   H+ [cytosol] + isocitrate [cytosol] + (s)-malate(2-) [mitochondrion] => H+ [mitochondrion] + isocitrate [mitochondrion] + (s)-malate(2-) [cytosol]
   Genes: Slc25a1

179. Mitochondrial Carrier (MC) TCDB:2.A.29.7.2
   H+ [cytosol] + isocitrate [cytosol] + oxalate [mitochondrion] => H+ [mitochondrion] + isocitrate [mitochondrion] + oxalate [cytosol]
   Genes: Slc25a1

180. Mitochondrial Carrier (MC) TCDB:2.A.29.2.7
   phosphate [mitochondrion] + oxalate [cytosol] <=> phosphate [cytosol] + oxalate [mitochondrion]
   Genes: Slc25a10

181. Mitochondrial Carrier (MC) TCDB:2.A.29.7.2
   H+ [cytosol] + citrate [cytosol] + oxalate [mitochondrion] => H+ [mitochondrion] + citrate [mitochondrion] + oxalate [cytosol]
   Genes: Slc25a1

182. Mitochondrial Carrier (MC) TCDB:2.A.29.7.2
   H+ [cytosol] + oxalate [mitochondrion] + cis-aconitate(3-); (1z)-prop-1-ene-1,2,3-tricarboxylat [cytosol] => H+ [mitochondrion] + oxalate [cytosol] + cis-aconitate(3-); (1z)-prop-1-ene-1,2,3-tricarboxylat [mitochondrion]
   Genes: Slc25a1

183. Mitochondrial Carrier (MC) TCDB:2.A.29.7.2
   H+ [cytosol] + (s)-malate(2-) [mitochondrion] + cis-aconitate(3-); (1z)-prop-1-ene-1,2,3-tricarboxylat [cytosol] => H+ [mitochondrion] + (s)-malate(2-) [cytosol] + cis-aconitate(3-); (1z)-prop-1-ene-1,2,3-tricarboxylat [mitochondrion]
   Genes: Slc25a1

184. L-glutamine transport via electroneutral transporter
   l-glutamine [cytosol] => l-glutamine [mitochondrion]

185. Glycine betaine transport via diffusion (mitochondria to cytosol)
   glycine betaine [mitochondrion] <=> glycine betaine [cytosol]

186. Transport of Glycolate, Mitochondrial
   glycolate c2h3o3 [mitochondrion] <=> glycolate c2h3o3 [cytosol]

187. glycerol transport
   glycerol [cytosol] <=> glycerol [mitochondrion]

188. guanosine facilated transport in mitochondria
   guanosine [cytosol] <=> guanosine [mitochondrion]
   Genes: LOC100754792

189. GTP diffusion in mitochondrion
   gtp c10h12n5o14p3 [cytosol] <=> gtp c10h12n5o14p3 [mitochondrion]
   Genes: Slc25a36

190. Hydrogen sulfide diffusion between the cytosol and mitochondria
   hydrosulfide [cytosol] => hydrosulfide [mitochondrion]

191. Transport of 7, 10, 13-Hexadecatrienoic Acid into Cytosol
   H+ [cytosol] + (z,z,z)-7,10,13-hexadecatrienoic acid [mitochondrion] => H+ [mitochondrion] + (z,z,z)-7,10,13-hexadecatrienoic acid [cytosol]
   Genes: Ucp1

192. 7Alpha-Hydroxycholest-4-En-3-One 12Alpha-Hydroxylase
   (25r)-3alpha,7alpha,12alpha-trihydroxy-5beta-cholestan-26-oyl coenzyme a [cytosol] <=> (25r)-3alpha,7alpha,12alpha-trihydroxy-5beta-cholestan-26-oyl coenzyme a [mitochondrion]
   Genes: LOC100770995

193. Cholate Coenzyme A Ligase
   cholate c [mitochondrion] => cholate c [cytosol]
   Genes: Slc27a5 or Slc27a2

194. Propanoyl Coenzyme A C-Acyltransferase
   3alpha,7alpha-dihydroxy-5beta-cholestanate [cytosol] <=> 3alpha,7alpha-dihydroxy-5beta-cholestanate [mitochondrion]
   Genes: LOC100754813 or Hadhb or Myo5b or Acaa2

195. HMR_5420
   iron (fe2+) [cytosol] => iron (fe2+) [mitochondrion]
   Genes: Slc25a37 or Slc25a28

196. HMR 7757
   H+ [cytosol] + succinyl coenzyme a [cytosol] <=> H+ [mitochondrion] + succinyl-coa [mitochondrion]
   Genes: Dbi

197. HMR 7758
   H+ [cytosol] + choloyl-coa(4-) [cytosol] <=> H+ [mitochondrion] + choloyl-coa(4-) [mitochondrion]
   Genes: Dbi

198. Transport of Trans-Delta-2-Heptadecanoic Acid, Mitochondrial
   H+ [cytosol] + trans-delta-2-heptadecanoic acid [mitochondrion] => H+ [mitochondrion] + trans-delta-2-heptadecanoic acid [cytosol]
   Genes: Ucp1

199. Uncoupling protein
   H+ [mitochondrial intermembrane space] => H+ [mitochondrion]
   Genes: Slc25a14 or Ucp3 or Ucp3 or LOC100758980 or Slc25a14 or Ucp1 or Slc25a27

200. Indole 3 acetate mitochondrial transport via diffusion
   indole 3 acetate c10h8no2 [cytosol] <=> indole 3 acetate c10h8no2 [mitochondrion]

201. inosine facilated transport in mitochondria
   inosine [cytosol] <=> inosine [mitochondrion]
   Genes: LOC100754792

202. ITP diffusion in mitochondrion
   itp c10h11n4o14p3 [cytosol] <=> itp(3-) [mitochondrion]
   Genes: Slc25a36

203. L-lactate transport, mitochondrial
   H+ [cytosol] + (s)-lactate [cytosol] <=> H+ [mitochondrion] + (s)-lactate [mitochondrion]
   Genes: Slc16a1

204. Lysine mitochondrial transport via ornithine carrier
   H+ [mitochondrion] + l-lysinium(1+) [cytosol] <=> H+ [cytosol] + l-lysinium(1+) [mitochondrion]
   Genes: Slc25a15

205. transport of NAD into mitochondria
   NAD+ [cytosol] <=> NAD+ [mitochondrion]
   Genes: LOC100754521

206. sodium proton antiporter (H:NA is 1:1)
   H+ [mitochondrion] + sodium [cytosol] <=> H+ [cytosol] + sodium (1+) [mitochondrion]
   Genes: Slc9b2

207. calcium / sodium antiporter (1:3), mitochondrial
   3 sodium [cytosol] + calcium(2+) [mitochondrion] <=> calcium [cytosol] + 3 sodium (1+) [mitochondrion]
   Genes: Slc8a3 or Slc8a1 or Slc8a2

208. AMP, calcium cotransport
   amp c10h12n5o7p [cytosol] + calcium [cytosol] => amp c10h12n5o7p [mitochondrion] + calcium(2+) [mitochondrion]
   Genes: Slc25a23 or Slc25a24 or Slc25a25

209. Calcium uptake, mitochondrial
   calcium [cytosol] => calcium(2+) [mitochondrion]
   Genes: (Vdac3 or Vdac1 or Vdac2) and Mcub and Mcu and Micu1 and Micu2

210. Transport of 2-hydroxyglutarate, Mitochondrial
   sodium [cytosol] + 2-hydroxyglutarate [cytosol] <=> sodium (1+) [mitochondrion] + 2-hydroxyglutarate [mitochondrion]

211. phosphatidylcholine flippase
   atp c10h12n5o13p3 [cytosol] + h2o [cytosol] + phosphatidylcholine [mitochondrion] => H+ [cytosol] + phosphate [cytosol] + adp c10h12n5o10p2 [cytosol] + phosphatidylcholine [cytosol]
   Genes: (Atp8a1 or Atp8a2 or Atp8b1 or Atp8b2 or Atp8b3 or Atp8b4 or Atp9b or Atp10a or Atp10b or Atp11a or Atp11b or Atp11c) and (Tmem30a or Tmem30b)

212. Heme transport to cytosol via ABC system
   atp c10h12n5o13p3 [cytosol] + h2o [cytosol] + protoheme c34h30fen4o4 [mitochondrion] => H+ [cytosol] + phosphate [cytosol] + adp c10h12n5o10p2 [cytosol] + protoheme c34h30fen4o4 [cytosol]
   Genes: Abcb7

213. Transport of Phenylpyruvate via Proton Symport, Mitochondrial
   H+ [mitochondrion] + phenylpyruvate [mitochondrion] <=> H+ [cytosol] + phenylpyruvate [cytosol]
   Genes: Mpc1 or Mpc2

214. phosphate transporter, mitochondrial
   H+ [cytosol] + phosphate [cytosol] <=> H+ [mitochondrion] + phosphate [mitochondrion]
   Genes: Slc25a3

215. Postulated transport reaction
   9-octadecenoyl-coa; cis-9-octadecenoyl-coa [cytosol] <=> 9-octadecenoyl-coa; cis-9-octadecenoyl-coa [mitochondrion]

216. pregnenolone intracellular transport
   pregnenolone [cytosol] <=> pregnenolone [mitochondrion]

217. phosphatidylserine flippase
   atp c10h12n5o13p3 [cytosol] + h2o [cytosol] + phosphatidylserine [cytosol] => H+ [cytosol] + phosphate [cytosol] + adp c10h12n5o10p2 [cytosol] + phosphatidylserine [mitochondrion]
   Genes: Atp8a2 or Atp10a or Atp8a1

218. pyruvate mitochondrial transport via proton symport
   H+ [cytosol] + pyruvate [cytosol] <=> pyruvate [mitochondrion] + H+ [mitochondrion]
   Genes: Slc16a1

219. pyruvate transport, mitochondrial
   pyruvate [cytosol] <=> pyruvate [mitochondrion]
   Genes: Mpc1 and Mpc2

220. Sarcosine transport (mitochondrial)
   sarcosine c3h7no2 [cytosol] <=> sarcosine c3h7no2 [mitochondrion]

221. SameRxns016
   octadecenoate (n-c18:1); cis-9-octadecenoate [mitochondrion] <=> octadecenoate (n-c18:1) [extracellular space]

222. SameRxns017
   behenate, docosanoate [mitochondrion] <=> behenate, docosanoate [extracellular space]

223. SameRxns023
   hexacosanoyl-coa (n-c26:0coa) [mitochondrion] <=> hexacosanoyl coa n c260coa c47h82n7o17p3s [cytosol]

224. SameRxns024
   lignocerate; tetracosanoic acid [mitochondrion] <=> lignoceric acid [cytosol]

225. SameRxns026
   nervonyl coa; (z)-tetracos-15-enoyl coa [mitochondrion] <=> nervonyl coenzyme a [cytosol]

226. SameRxns029
   tetracosapentaenoyl coenzyme a, n-3 [mitochondrion] <=> tetracosapentaenoyl coenzyme a, n-3 [cytosol]

227. SameRxns032
   octadecanoate (n-c18:0) [mitochondrion] <=> octadecanoate (n-c18:0) [extracellular space]

228. SameRxns033
   arachidate [mitochondrion] <=> arachidic acid [extracellular space]

229. SameRxns100
   didp; 2'-deoxyinosine-5'-diphosphate(3-) [mitochondrion] <=> didp; 2'-deoxyinosine-5'-diphosphate(3-) [cytosol]

230. SameRxns101
   ditp(4-) [mitochondrion] <=> ditp(4-) [cytosol]

231. SameRxns102
   idp(3-) [mitochondrion] <=> idp c10h11n4o11p2 [cytosol]

232. SameRxns105
   IMP [mitochondrion] <=> imp c10h11n4o8p [extracellular space]

233. Thiocyanate transport via diffusion (mitochondrial)
   thiocyanate [mitochondrion] => thiocyanate [cytosol]

234. Transport of 7Z, 10Z-Hexadecadienoic Acid into Cytosol
   H+ [cytosol] + 7z,10z-hexadecadienoic acid [mitochondrion] => H+ [mitochondrion] + 7z,10z-hexadecadienoic acid [cytosol]
   Genes: Ucp1

235. 5,6,7,8-Tetrahydrofolate transport, diffusion, mitochondrial
   5,6,7,8-tetrahydrofolate [cytosol] <=> 5,6,7,8-tetrahydrofolate [mitochondrion]

236. Thiamine monophosphate transport, mitochondrial
   h2o [mitochondrion] + thiamin monophosphate [cytosol] <=> h2o [cytosol] + thiamin monophosphate [mitochondrion]

237. Thiamine diphosphate transport in via anion antiport, mitochondria
   2 h2o [mitochondrion] + thiamine diphosphate [cytosol] => 2 h2o [cytosol] + thiamine diphosphate [mitochondrion]
   Genes: Slc25a19

238. thymd transport
   thymidine c10h14n2o5 [cytosol] <=> thymidine c10h14n2o5 [mitochondrion]
   Genes: LOC100754792

239. Uridine facilitated transport in mitochondria
   uridine [cytosol] <=> uridine [mitochondrion]
   Genes: LOC100754792

240. UTP diffusion in mitochondrion
   Uridine 5'-triphosphate [cytosol] <=> Uridine 5'-triphosphate [mitochondrion]
   Genes: Slc25a36

241. transport of ubiquinol into cytosol
   ubiquinol-10 [mitochondrion] <=> ubiquinol-10 [cytosol]

242. transport of ubiquinone into mitochondria
   ubiquinone-10 [cytosol] <=> ubiquinone-10 [mitochondrion]

243. Postulated transport reaction
   3-phospho-d-glycerate [mitochondrion] => 3-phospho-d-glycerate [cytosol]

244. Folate facilitated diffusion, mitochondrial
   folate [cytosol] => folate [mitochondrion]
   Genes: Slc25a32

245. Facilitated diffusion
   pantetheine [mitochondrion] <=> pantetheine [cytosol]

246. Tyrosine Vesicular transport
   l-tyrosine [cytosol] => l-tyrosine [mitochondrion]

247. Transport reaction
   l-cysteine [cytosol] => l-cysteine [mitochondrion]

248. Transport reaction
   H+ [cytosol] + l-phenylalanine [mitochondrion] => H+ [mitochondrion] + l-phenylalanine [cytosol]

249. Transport of trans-vaccenate, mitochondrial
   trans-vaccenate [peroxisome] <=> trans-vaccenate [mitochondrion]

250. Transport of cervonic acid, mitochondrial
   cervonic acid, c22:6 n-3 [peroxisome] <=> cervonic acid, c22:6 n-3 [mitochondrion]

251. Transport of c8:1fatty acyl-carnitine, mitochondrial
   c8:1fatty acyl-carnitine, derived from c18:4 [peroxisome] <=> c8:1fatty acyl-carnitine, derived from c18:4 [mitochondrion]

252. Transport of 5beta-cholestan-3alpha,7alpha,12alpha,24(s)-tetrol, mitochondrial
   5beta-cholestan-3alpha,7alpha,12alpha,24(s)-tetrol [cytosol] <=> 5beta-cholestan-3alpha,7alpha,12alpha,24(s)-tetrol [mitochondrion]

253. Transport of 5beta-cholestane-3alpha,7alpha,24-triol, mitochondrial
   5beta-cholestane-3alpha,7alpha,24-triol [cytosol] <=> 5beta-cholestane-3alpha,7alpha,24-triol [mitochondrion]

254. Transport of tetrahca, mitochondrial
   tetrahca [cytosol] <=> tetrahca [mitochondrion]

255. Transport of 3,7,24thca, mitochondrial
   3,7,24thca [cytosol] <=> 3,7,24thca [mitochondrion]

256. HMR 8505
   (s)-lactaldehyde [cytosol] <=> (s)-lactaldehyde [mitochondrion]

257. HMR 8510
   (r)-s-lactoylglutathionate(1-) [cytosol] <=> (r)-s-lactoylglutathionate(1-) [mitochondrion]

258. HMR_8562
   indole 3 acetaldehyde c10h9no [cytosol] <=> indole 3 acetaldehyde c10h9no [mitochondrion]

259. Transport of Phosphatidyl Glycerol Phosphate, Mitochondrial
   phosphatidyl glycerol phosphate [mitochondrion] <=> phosphatidyl glycerol phosphate [cytosol]

260. Transport of Phosphatidylglycerol, Endoplasmatic Reticulum
   phosphatidylglycerol(1-) [mitochondrion] <=> phosphatidylglycerol(1-) [cytosol]

261. HMR 0587
   cardiolipin [cytosol] <=> cardiolipin [mitochondrion]

262. cysteinesulfinate-aspartate mitochondrial shuttle
   l-aspartate(1-) [cytosol] + 3-sulfino-l-alanine [mitochondrion] <=> l-aspartate(1-) [mitochondrion] + 3-sulfino-l-alanine [cytosol]
   Genes: Slc25a13 or Slc25a12

263. aspartate-glutamate mitochondrial shuttle
   H+ [cytosol] + l-aspartate(1-) [mitochondrion] + l-glutamate(1-) [cytosol] <=> l-aspartate(1-) [cytosol] + H+ [mitochondrion] + l-glutamate(1-) [mitochondrion]
   Genes: Slc25a12 or Slc25a13

264. L-glutamate reversible transport via proton symport, mitochondrial
   H+ [cytosol] + l-glutamate(1-) [cytosol] <=> H+ [mitochondrion] + l-glutamate(1-) [mitochondrion]
   Genes: Slc25a18 or Slc25a22

265. Facilitated diffusion
   l-glutamate(1-) [mitochondrion] + l-proline [cytosol] <=> l-glutamate(1-) [cytosol] + l-proline [mitochondrion]

266. HMR 3864
   H+ [cytosol] + l-glutamate(1-) [cytosol] + 3-sulfino-l-alanine [mitochondrion] => H+ [mitochondrion] + l-glutamate(1-) [mitochondrion] + 3-sulfino-l-alanine [cytosol]
   Genes: Slc25a13 or Slc25a12

267. dADP transport via dCDP antiport
   dadp c10h12n5o9p2 [cytosol] + dcdp c9h12n3o10p2 [mitochondrion] <=> dadp c10h12n5o9p2 [mitochondrion] + dcdp c9h12n3o10p2 [cytosol]
   Genes: Slc25a19

268. dADP transport via dGDP antiport
   dadp c10h12n5o9p2 [cytosol] + dgdp c10h12n5o10p2 [mitochondrion] <=> dgdp c10h12n5o10p2 [cytosol] + dadp c10h12n5o9p2 [mitochondrion]
   Genes: Slc25a19

269. Transport of dUDP via dADP Antiport
   dadp c10h12n5o9p2 [mitochondrion] + dudp c9h11n2o11p2 [cytosol] => dadp c10h12n5o9p2 [cytosol] + dudp c9h11n2o11p2 [mitochondrion]
   Genes: Slc25a19

270. dADP transport via ADP antiport
   adp c10h12n5o10p2 [mitochondrion] + dadp c10h12n5o9p2 [cytosol] => adp c10h12n5o10p2 [cytosol] + dadp c10h12n5o9p2 [mitochondrion]
   Genes: Slc25a19

271. Transport of dTDP via dADP Antiport
   dadp c10h12n5o9p2 [mitochondrion] + dtdp c10h13n2o11p2 [cytosol] => dadp c10h12n5o9p2 [cytosol] + dtdp c10h13n2o11p2 [mitochondrion]
   Genes: Slc25a19

272. dADP transport via ATP antiport
   atp c10h12n5o13p3 [mitochondrion] + dadp c10h12n5o9p2 [cytosol] => atp c10h12n5o13p3 [cytosol] + dadp c10h12n5o9p2 [mitochondrion]
   Genes: Slc25a19

273. Transport of dCDP via dADP Antiport
   dadp c10h12n5o9p2 [mitochondrion] + dcdp c9h12n3o10p2 [cytosol] => dadp c10h12n5o9p2 [cytosol] + dcdp c9h12n3o10p2 [mitochondrion]
   Genes: Slc25a19

274. dADP transport via dUDP antiport
   dadp c10h12n5o9p2 [cytosol] + dudp c9h11n2o11p2 [mitochondrion] <=> dadp c10h12n5o9p2 [mitochondrion] + dudp c9h11n2o11p2 [cytosol]
   Genes: Slc25a19

275. Transport of dGDP via dADP Antiport
   dgdp c10h12n5o10p2 [cytosol] + dadp c10h12n5o9p2 [mitochondrion] => dadp c10h12n5o9p2 [cytosol] + dgdp c10h12n5o10p2 [mitochondrion]
   Genes: Slc25a19

276. dADP transport via dTDP antiport
   dadp c10h12n5o9p2 [cytosol] + dtdp c10h13n2o11p2 [mitochondrion] <=> dadp c10h12n5o9p2 [mitochondrion] + dtdp c10h13n2o11p2 [cytosol]
   Genes: Slc25a19

277. dUTP transport via dADP antiport
   dadp c10h12n5o9p2 [mitochondrion] + dutp c9h11n2o14p3 [cytosol] => dadp c10h12n5o9p2 [cytosol] + dutp c9h11n2o14p3 [mitochondrion]
   Genes: Slc25a19

278. dTTP transport via dADP antiport
   dadp c10h12n5o9p2 [mitochondrion] + dttp c10h13n2o14p3 [cytosol] => dadp c10h12n5o9p2 [cytosol] + dttp c10h13n2o14p3 [mitochondrion]
   Genes: Slc25a19

279. dCTP transport via dADP antiport
   dctp c9h12n3o13p3 [cytosol] + dadp c10h12n5o9p2 [mitochondrion] => dadp c10h12n5o9p2 [cytosol] + dctp c9h12n3o13p3 [mitochondrion]
   Genes: Slc25a19

280. dGTP transport via dADP antiport
   dgtp c10h12n5o13p3 [cytosol] + dadp c10h12n5o9p2 [mitochondrion] => dadp c10h12n5o9p2 [cytosol] + dgtp c10h12n5o13p3 [mitochondrion]
   Genes: Slc25a19

281. dATP transport via dADP antiport
   datp c10h12n5o12p3 [cytosol] + dadp c10h12n5o9p2 [mitochondrion] => dadp c10h12n5o9p2 [cytosol] + datp c10h12n5o12p3 [mitochondrion]
   Genes: Slc25a19

282. dUDP transport via dTDP antiport
   dtdp c10h13n2o11p2 [mitochondrion] + dudp c9h11n2o11p2 [cytosol] <=> dtdp c10h13n2o11p2 [cytosol] + dudp c9h11n2o11p2 [mitochondrion]
   Genes: Slc25a19

283. dTDP transport via ATP antiport
   atp c10h12n5o13p3 [mitochondrion] + dtdp c10h13n2o11p2 [cytosol] => atp c10h12n5o13p3 [cytosol] + dtdp c10h13n2o11p2 [mitochondrion]
   Genes: Slc25a19

284. dTDP transport via dGTP antiport
   dgdp c10h12n5o10p2 [mitochondrion] + dtdp c10h13n2o11p2 [cytosol] <=> dgdp c10h12n5o10p2 [cytosol] + dtdp c10h13n2o11p2 [mitochondrion]
   Genes: Slc25a19

285. dUDP transport via dGDP antiport
   dgdp c10h12n5o10p2 [mitochondrion] + dudp c9h11n2o11p2 [cytosol] <=> dgdp c10h12n5o10p2 [cytosol] + dudp c9h11n2o11p2 [mitochondrion]
   Genes: Slc25a19

286. dCDP transport via dGDP antiport
   dcdp c9h12n3o10p2 [cytosol] + dgdp c10h12n5o10p2 [mitochondrion] <=> dgdp c10h12n5o10p2 [cytosol] + dcdp c9h12n3o10p2 [mitochondrion]
   Genes: Slc25a19

287. dUDP transport via dCDP antiport
   dcdp c9h12n3o10p2 [mitochondrion] + dudp c9h11n2o11p2 [cytosol] <=> dcdp c9h12n3o10p2 [cytosol] + dudp c9h11n2o11p2 [mitochondrion]
   Genes: Slc25a19

288. dTDP transport via dCDP antiport
   dcdp c9h12n3o10p2 [mitochondrion] + dtdp c10h13n2o11p2 [cytosol] <=> dcdp c9h12n3o10p2 [cytosol] + dtdp c10h13n2o11p2 [mitochondrion]
   Genes: Slc25a19

289. Transport of dCDP via dUDP Antiport
   dcdp c9h12n3o10p2 [cytosol] + dudp c9h11n2o11p2 [mitochondrion] => dcdp c9h12n3o10p2 [mitochondrion] + dudp c9h11n2o11p2 [cytosol]
   Genes: Slc25a19

290. Transport of dGDP via dCDP Antiport
   dgdp c10h12n5o10p2 [cytosol] + dcdp c9h12n3o10p2 [mitochondrion] => dcdp c9h12n3o10p2 [cytosol] + dgdp c10h12n5o10p2 [mitochondrion]
   Genes: Slc25a19

291. Transport of dCDP via dTDP Antiport
   dcdp c9h12n3o10p2 [cytosol] + dtdp c10h13n2o11p2 [mitochondrion] => dcdp c9h12n3o10p2 [mitochondrion] + dtdp c10h13n2o11p2 [cytosol]
   Genes: Slc25a19

292. dATP transport via dCDP antiport
   datp c10h12n5o12p3 [cytosol] + dcdp c9h12n3o10p2 [mitochondrion] => datp c10h12n5o12p3 [mitochondrion] + dcdp c9h12n3o10p2 [cytosol]
   Genes: Slc25a19

293. dCDP transport via ADP antiport
   adp c10h12n5o10p2 [mitochondrion] + dcdp c9h12n3o10p2 [cytosol] => adp c10h12n5o10p2 [cytosol] + dcdp c9h12n3o10p2 [mitochondrion]
   Genes: Slc25a19

294. dUTP transport via dCDP antiport
   dcdp c9h12n3o10p2 [mitochondrion] + dutp c9h11n2o14p3 [cytosol] => dcdp c9h12n3o10p2 [cytosol] + dutp c9h11n2o14p3 [mitochondrion]
   Genes: Slc25a19

295. dCDP transport via ATP antiport
   atp c10h12n5o13p3 [mitochondrion] + dcdp c9h12n3o10p2 [cytosol] => atp c10h12n5o13p3 [cytosol] + dcdp c9h12n3o10p2 [mitochondrion]
   Genes: Slc25a19

296. dTTP transport via dCDP antiport
   dcdp c9h12n3o10p2 [mitochondrion] + dttp c10h13n2o14p3 [cytosol] => dcdp c9h12n3o10p2 [cytosol] + dttp c10h13n2o14p3 [mitochondrion]
   Genes: Slc25a19

297. dCTP transport via dCDP antiport
   dctp c9h12n3o13p3 [cytosol] + dcdp c9h12n3o10p2 [mitochondrion] => dctp c9h12n3o13p3 [mitochondrion] + dcdp c9h12n3o10p2 [cytosol]
   Genes: Slc25a19

298. dGTP transport via dCDP antiport
   dgtp c10h12n5o13p3 [cytosol] + dcdp c9h12n3o10p2 [mitochondrion] => dgtp c10h12n5o13p3 [mitochondrion] + dcdp c9h12n3o10p2 [cytosol]
   Genes: Slc25a19

299. dTDP transport via ADP antiport
   adp c10h12n5o10p2 [mitochondrion] + dtdp c10h13n2o11p2 [cytosol] => adp c10h12n5o10p2 [cytosol] + dtdp c10h13n2o11p2 [mitochondrion]
   Genes: Slc25a19

300. Transport of dGDP via dTDP Antiport
   dgdp c10h12n5o10p2 [cytosol] + dtdp c10h13n2o11p2 [mitochondrion] => dgdp c10h12n5o10p2 [mitochondrion] + dtdp c10h13n2o11p2 [cytosol]
   Genes: Slc25a19

301. dUTP transport via dGDP antiport
   dgdp c10h12n5o10p2 [mitochondrion] + dutp c9h11n2o14p3 [cytosol] => dgdp c10h12n5o10p2 [cytosol] + dutp c9h11n2o14p3 [mitochondrion]
   Genes: Slc25a19

302. dGDP transport via ATP antiport
   atp c10h12n5o13p3 [mitochondrion] + dgdp c10h12n5o10p2 [cytosol] => atp c10h12n5o13p3 [cytosol] + dgdp c10h12n5o10p2 [mitochondrion]
   Genes: Slc25a19

303. dTTP transport via dGDP antiport
   dgdp c10h12n5o10p2 [mitochondrion] + dttp c10h13n2o14p3 [cytosol] => dgdp c10h12n5o10p2 [cytosol] + dttp c10h13n2o14p3 [mitochondrion]
   Genes: Slc25a19

304. Transport of dGDP via dUDP Antiport
   dgdp c10h12n5o10p2 [cytosol] + dudp c9h11n2o11p2 [mitochondrion] => dgdp c10h12n5o10p2 [mitochondrion] + dudp c9h11n2o11p2 [cytosol]
   Genes: Slc25a19

305. dCTP transport via dGDP antiport
   dctp c9h12n3o13p3 [cytosol] + dgdp c10h12n5o10p2 [mitochondrion] => dgdp c10h12n5o10p2 [cytosol] + dctp c9h12n3o13p3 [mitochondrion]
   Genes: Slc25a19

306. Mitochondrial Carrier (MC) TCDB:2.A.29.16.1
   adp c10h12n5o10p2 [mitochondrion] + dgdp c10h12n5o10p2 [cytosol] => adp c10h12n5o10p2 [cytosol] + dgdp c10h12n5o10p2 [mitochondrion]
   Genes: Slc25a19

307. dGTP transport via dGDP antiport
   dgtp c10h12n5o13p3 [cytosol] + dgdp c10h12n5o10p2 [mitochondrion] => dgdp c10h12n5o10p2 [cytosol] + dgtp c10h12n5o13p3 [mitochondrion]
   Genes: Slc25a19

308. dATP transport via dGDP antiport
   datp c10h12n5o12p3 [cytosol] + dgdp c10h12n5o10p2 [mitochondrion] => dgdp c10h12n5o10p2 [cytosol] + datp c10h12n5o12p3 [mitochondrion]
   Genes: Slc25a19

309. dUDP transport via ADP antiport
   adp c10h12n5o10p2 [mitochondrion] + dudp c9h11n2o11p2 [cytosol] => adp c10h12n5o10p2 [cytosol] + dudp c9h11n2o11p2 [mitochondrion]
   Genes: Slc25a19

310. Transport of dTDP via dUDP Antiport
   dtdp c10h13n2o11p2 [cytosol] + dudp c9h11n2o11p2 [mitochondrion] => dtdp c10h13n2o11p2 [mitochondrion] + dudp c9h11n2o11p2 [cytosol]
   Genes: Slc25a19

311. dUTP transport via dTDP antiport
   dtdp c10h13n2o11p2 [mitochondrion] + dutp c9h11n2o14p3 [cytosol] => dtdp c10h13n2o11p2 [cytosol] + dutp c9h11n2o14p3 [mitochondrion]
   Genes: Slc25a19

312. dTTP transport via dTDP antiport
   dtdp c10h13n2o11p2 [mitochondrion] + dttp c10h13n2o14p3 [cytosol] => dtdp c10h13n2o11p2 [cytosol] + dttp c10h13n2o14p3 [mitochondrion]
   Genes: Slc25a19

313. dATP transport via dTDP antiport
   datp c10h12n5o12p3 [cytosol] + dtdp c10h13n2o11p2 [mitochondrion] => datp c10h12n5o12p3 [mitochondrion] + dtdp c10h13n2o11p2 [cytosol]
   Genes: Slc25a19

314. dGTP transport via dTDP antiport
   dgtp c10h12n5o13p3 [cytosol] + dtdp c10h13n2o11p2 [mitochondrion] => dgtp c10h12n5o13p3 [mitochondrion] + dtdp c10h13n2o11p2 [cytosol]
   Genes: Slc25a19

315. dUDP transport via ATP antiport
   atp c10h12n5o13p3 [mitochondrion] + dudp c9h11n2o11p2 [cytosol] => atp c10h12n5o13p3 [cytosol] + dudp c9h11n2o11p2 [mitochondrion]
   Genes: Slc25a19

316. dUTP transport via dUDP antiport
   dudp c9h11n2o11p2 [mitochondrion] + dutp c9h11n2o14p3 [cytosol] => dudp c9h11n2o11p2 [cytosol] + dutp c9h11n2o14p3 [mitochondrion]
   Genes: Slc25a19

317. dTTP transport via dUDP antiport
   dudp c9h11n2o11p2 [mitochondrion] + dttp c10h13n2o14p3 [cytosol] => dudp c9h11n2o11p2 [cytosol] + dttp c10h13n2o14p3 [mitochondrion]
   Genes: Slc25a19

318. dATP transport via dUDP antiport
   datp c10h12n5o12p3 [cytosol] + dudp c9h11n2o11p2 [mitochondrion] => datp c10h12n5o12p3 [mitochondrion] + dudp c9h11n2o11p2 [cytosol]
   Genes: Slc25a19

319. dCTP transport via dUDP antiport
   dctp c9h12n3o13p3 [cytosol] + dudp c9h11n2o11p2 [mitochondrion] => dctp c9h12n3o13p3 [mitochondrion] + dudp c9h11n2o11p2 [cytosol]
   Genes: Slc25a19

320. dGTP transport via dUDP antiport
   dgtp c10h12n5o13p3 [cytosol] + dudp c9h11n2o11p2 [mitochondrion] => dgtp c10h12n5o13p3 [mitochondrion] + dudp c9h11n2o11p2 [cytosol]
   Genes: Slc25a19

321. HMR_2116
   H+ [cytosol] + calciol; (+)-vitamin d3 [cytosol] <=> H+ [mitochondrion] + calciol; (+)-vitamin d3 [mitochondrion]
   Genes: Fosl1

322. Vitamin D3 transport from mitochondria
   calciol; (+)-vitamin d3 [mitochondrion] <=> calciol; (+)-vitamin d3 [cytosol]
   Genes: Fosl1

323. TCDB:2.A.1.13.5 TCDB:2.A.1.13.1
   H+ [cytosol] + 2-oxobutanoate [cytosol] => H+ [mitochondrion] + 2-oxobutanoate [mitochondrion]
   Genes: Slc16a7 or Slc16a1

324. TCDB:2.A.1.13.5 TCDB:2.A.1.13.1
   H+ [cytosol] + 2-oxobutanoate [mitochondrion] => H+ [mitochondrion] + 2-oxobutanoate [cytosol]
   Genes: Slc16a7 or Slc16a1